Pathway: Glycerophospholipid metabolism - Prochlorococcus marinus AS9601
KEGG pathway pmb00564
Organism: Prochlorococcus marinus AS9601 (Prokaryotes > Bacteria > Cyanobacteriota > Prochlorococcus)
Derived from the reference map by orthology, which does not show that the pathway is active here.
Class: Metabolism > Lipid metabolism

Reactions:
  Phosphatidate => CDP-diacylglycerol. CTP + Phosphatidate <=> Diphosphate + CDP-diacylglycerol (R01799, EC 2.7.7.41). Catalysed by phosphatidate cytidylyltransferase: cdsA (A9601_11911).
  1,2-Diacyl-sn-glycerol => Phosphatidate. ATP + 1,2-Diacyl-sn-glycerol <=> ADP + Phosphatidate (R02240, EC 2.7.1.107). Catalysed by diacylglycerol kinase (ATP): dgkA (A9601_02011).
  1-Acyl-sn-glycerol 3-phosphate => Phosphatidate. Phosphatidate + CoA <=> 1-Acyl-sn-glycerol 3-phosphate + Acyl-CoA (R02241, EC 2.3.1.51). Catalysed by 1-acyl-sn-glycerol-3-phosphate acyltransferase: A9601_01551.
  sn-Glycerol 3-phosphate => 1-Acyl-sn-glycerol 3-phosphate. Acyl phosphate + sn-Glycerol 3-phosphate <=> 1-Acyl-sn-glycerol 3-phosphate + Orthophosphate (R12241, EC 2.3.1.275). Catalysed by acyl phosphate:glycerol-3-phosphate acyltransferase: A9601_15271.
  CDP-diacylglycerol => Phosphatidylglycerophosphate. CDP-diacylglycerol + sn-Glycerol 3-phosphate <=> CMP + Phosphatidylglycerophosphate (R01801, EC 2.7.8.5). Catalysed by CDP-diacylglycerol---glycerol-3-phosphate 3-phosphatidyltransferase: pgsA (A9601_08621).
